Taurine and hypotaurine metabolism in Coxiella burnetii CbuK_Q154
Subsystem of 434924.5 (emmamglass/PATHGENN), a genome-scale metabolic model of Coxiella burnetii CbuK_Q154. It holds 3 reactions and 2 genes.
The model file names no subsystems; reactions are grouped by the subsystem or pathway that their identifiers have in BiGG, VMH, KEGG or MetaCyc, so a group may be only a fragment of its pathway.
Identifiers like achr:C2U31_11105 are KEGG genes, often of other species, which seem to stand in for this genome's matching genes.

1. Acetate Kinase (Ec:2.7.2.1), EC 2.7.2.15
   ATP + Acetate <=> ADP + Acetylphosphate  (cytosol)
   Genes: achr:C2U31_11105

2. 3-Sulfino-L-alanine carboxy-lyase, EC 4.1.1.15, 4.1.1.29
   H+ + 3-Sulfinoalanine => Hypotaurine + CO2  (cytosol)
   Genes: mbas:ALGA_3468

3. 3-Sulfo-L-Alanine Carboxy-Lyase (Taurine-Forming), EC 4.1.1.-, 4.1.1.15, 4.1.1.29
   H+ + L-Cysteate => Taurine + CO2  (cytosol)
   Genes: mbas:ALGA_3468

Genes: achr:C2U31_11105, mbas:ALGA_3468